BiGGr 562_29033: Murein Recycling
Organism: Escherichia coli (genome 562.29033)
5 reactions and 5 genes.
The model file names no subsystems; reactions are grouped by the subsystem or pathway that their identifiers have in BiGG, VMH, KEGG or MetaCyc, so a group may be only a fragment of its pathway.

reaction | equation | compartment | EC | gene rule | PMID
ACGAMK: N-acetylglucosamine kinase | N-acetyl-D-glucosamine + ATP(4-) -> N-acetyl-D-glucosamine 6-phosphate(2-) + ADP(3-) + hydron | cytosol | 2.7.1.59 | IHPHHPKO_01953 | -
ALAGLUE: L-alanyl-gamma-glutamate epimerase | L-alanyl-D-glutamate(1-) <-> L-alanyl-L-glutamate(1-) | cytosol | 5.1.1.20 | IHPHHPKO_02204 | -
LALGP: L-alanyl-gamma-L-glutamate peptidase | L-alanyl-L-glutamate(1-) + H2O -> L-alanine + L-glutamate(1-) | cytosol | 3.4.13.18 | IHPHHPKO_01021 | -
ANHMK: 1,6-anhydrous-N-Acetylmuramate kinase | 1,6-anhydro-N-acetyl-beta-muramate + ATP(4-) + H2O -> N-acetyl-beta-muramate 6-phosphate + ADP(3-) + hydron | cytosol | - | IHPHHPKO_02461 | -
ALAALAD: D-alanine-D-alanine dipeptidase | D-alanyl-D-alanine zwitterion + H2O -> 2 D-alanine | cytosol | 3.4.13.22 | IHPHHPKO_02343 | -